38323.36 (emmamglass/PATHGENN): Glyoxylate and dicarboxylate metabolism
Organism: Bartonella henselae
5 reactions and 10 genes.
The model file names no subsystems; reactions are grouped by the subsystem or pathway that their identifiers have in BiGG, VMH, KEGG or MetaCyc, so a group may be only a fragment of its pathway.
Gene identifiers with a prefix, such as lch:Lcho_2752, appear to be sequence matches in KEGG and can belong to other species.

reaction | equation | compartment | EC | gene rule | PMID
rxn33328_c: Nad+ Oxidoreductase | NAD + Formate → NADH + CO2 | cytosol | 1.17.1.9, 1.2.1.2 | lch:Lcho_2752 or cspf:CSF_1637 | -
rxn18964_c: 2-Keto-4-Hydroxyglutaric Aldolase | 4-Hydroxy-2-oxoglutarate ⇌ Glyoxalate + Pyruvate | cytosol | 4.1.3.16, 4.1.3.42 | bhe:BH12770 | -
rxn00334_c: 3-Oxalomalate Glyoxylate-Lyase (Oxaloacetate-Forming) | 3-Oxalomalate ⇌ Oxaloacetate + Glyoxalate | cytosol | 4.1.3.13 | - | -
rxn35247_c: Phosphoglycolate Phosphatase, Glyoxysomal | 2-Phosphoglycolate + H2O → Glycolate + Phosphate | cytosol | 3.1.3.18 | bme:BMEI1446 | -
rxn19763_c: Aminomethyltransferase | Glycine + NAD + Tetrahydrofolate ⇌ NADH + CO2 + NH3 + 5-10-Methylenetetrahydrofolate | cytosol | 1.4.4.2, 1.8.1.4, 2.1.2.10 | bhe:BH12820 or bhe:BH12840 or bhe:BH12830 or bhe:BH16520 or mmas:MYMAC_006077 or bhe:BH05780 | -